One subsystem of Pseudomonas putida KT2440 (brsynth/rptools), a genome-scale metabolic model of Pseudomonas putida KT2440: 9 reactions and 10 genes.

1. R435A649E, EC 5.4.2.1, 5.4.2.11, 5.4.2.12
   3-phospho-D-glycerate <=> 2-phospho-D-glycerate  (cytoplasm)
   Genes: GPMI_PSEPK
   Rhea 15901, 15902; KEGG R01518; MetaNetX MNXR102547

2. RD3DAA704, EC 4.2.1.11
   2-phospho-D-glycerate <=> H2O + phosphoenolpyruvate  (cytoplasm)
   Genes: ENO_PSEPK
   Rhea 10164, 10165; KEGG R00658; MetaNetX MNXR97932

3. RC978DBA, EC 2.7.1.40
   H(+) + ADP + phosphoenolpyruvate => pyruvate + ATP  (cytoplasm)
   Genes: Q88EZ9_PSEPK or Q88N54_PSEPK
   Rhea 18157, 18158; KEGG R00200; MetaNetX MNXR103371

4. R269FD9C3, EC 2.7.9.2
   H2O + pyruvate + ATP => 2 H(+) + AMP + phosphoenolpyruvate + phosphate  (cytoplasm)
   Genes: Q88L53_PSEPK
   Rhea 11364, 11365; KEGG R00199; MetaNetX MNXR103140

5. R63B5848B, EC 2.7.1.1, 2.7.1.2
   ATP + D-glucose => H(+) + D-glucopyranose 6-phosphate + ADP  (cytoplasm)
   Genes: Q88P42_PSEPK
   Rhea 17825, 17826; KEGG R00299; MetaNetX MNXR100612

6. RAFECFB27, EC 4.1.2.13
   D-fructose 1,6-bisphosphate <=> D-glyceraldehyde 3-phosphate + dihydroxyacetone phosphate  (cytoplasm)
   Genes: Q88D67_PSEPK
   Rhea 14729, 14730; KEGG R01068; MetaNetX MNXR99459

7. R95BAE1CE, EC 1.2.1.12, 1.2.1.59
   H(+) + NADH + 3-phospho-D-glyceroyl phosphate <=> D-glyceraldehyde 3-phosphate + NAD(+) + phosphate  (cytoplasm)
   Genes: Q88P44_PSEPK
   Rhea 10300, 10301; KEGG R01061; MetaNetX MNXR100040

8. R9FED80B1, EC 5.3.1.1
   D-glyceraldehyde 3-phosphate <=> dihydroxyacetone phosphate  (cytoplasm)
   Genes: TPIS_PSEPK
   Rhea 18585, 18586; KEGG R01015; MetaNetX MNXR104918

9. RFDE90BF1, EC 2.7.2.3
   3-phospho-D-glycerate + ATP <=> 3-phospho-D-glyceroyl phosphate + ADP  (cytoplasm)
   Genes: PGK_PSEPK
   Rhea 14801, 14802; KEGG R01512; MetaNetX MNXR102538

Subsystem: seed:Glycolysis and Gluconeogenesis/Glucose to Phosphoenolpyruvate